BiGGr 562_29139, a genome-scale metabolic model of Escherichia coli (genome 562.29139): subsystems with one or two reactions
The model file names no subsystems; reactions are grouped by the subsystem or pathway that their identifiers have in BiGG, VMH, KEGG or MetaCyc, so a group may be only a fragment of its pathway.

Inorganic polyphosphates metabolism
1. inorganic diphosphatase (IDPh_1)
   H2O + diphosphate(3-) -> hydron + 2 phosphate  (cytosol)
   Genes: MJBMFKBN_01953 or MJBMFKBN_02213 or MJBMFKBN_00281

Vitamins & Cofactor Biosynthesis
1. malate dehydrogenase (MDHi2), EC 1.1.1.299, 1.1.1.37
   (S)-malate(2-) + NAD(1-) <-> hydron + NADH(2-) + oxaloacetate(2-)  (cytosol)
   Genes: MJBMFKBN_01358

Nicotinate and nicotinamide metabolism
1. NAD diphosphatase (NPH), EC 3.6.1.22, 3.6.1.9
   H2O + NAD(1-) -> adenosine 5'-monophosphate(2-) + 2 hydron + NMN(-)  (cytosol)
   Genes: MJBMFKBN_00559 or MJBMFKBN_02282

Cell Wall/Membrane/Envelope Metabolism
1. UDP-N-acetylglucosamine 1-carboxyvinyltransferase (UAGCVT_1)
   phosphonatoenolpyruvate + UDP-N-acetyl-alpha-D-glucosamine(2-) -> phosphate + UDP-N-acetyl-3-O-(1-carboxylatovinyl)-alpha-D-glucosamine(3-)  (cytosol)
   Genes: MJBMFKBN_01397

Folate biosynthesis
1. 6-hydroxymethyl-dihydropterin pyrophosphokinase (HPPK_1)
   2-amino-6-(hydroxymethyl)-7,8-dihydropteridin-4-ol + ATP(4-) -> (2-amino-4-hydroxy-7,8-dihydropteridin-6-yl)methyl diphosphate(3-) + adenosine 5'-monophosphate(2-) + hydron  (cytosol)
   Genes: MJBMFKBN_04727

Nucleotides and nucleic acids
1. uricase (URIC), EC 1.7.3.3
   2 H2O + dioxygen + 7H-purine-2,6,8-triol -> 1-(5-hydroxy-2-oxo-2,3-dihydroimidazol-4-yl)urea + CO2 + hydrogen peroxide  (cytosol)

Carbohydrate Metabolism
1. Phosphofructokinase (T6PK)
   ATP(4-) + D-tagatopyranose 1-phosphate(2-) -> ADP(3-) + hydron + D-tagatofuranose 1,6-bisphosphate(4-)  (cytosol)
   Genes: MJBMFKBN_00643

Pyrimidine metabolism
1. aspartate carbamoyltransferase (ASPCT_1), EC 2.1.3.2
   L-aspartate(1-) + carbamoyl phosphate(2-) -> N-carbamoyl-L-aspartate(2-) + hydron + phosphate  (cytosol)
   Genes: (MJBMFKBN_00264 and MJBMFKBN_00263) or MJBMFKBN_00263

Amino Acid Metabolism
1. threonine synthase (THRS_2)
   H2O + O-phosphonato-L-homoserine(2-) -> phosphate + L-threonine zwitterion  (cytosol)
   Genes: MJBMFKBN_00015
2. histidinol-phosphatase (HISTP_1)
   H2O + L-histidinol phosphate(1-) -> L-histidinol(1+) + phosphate  (cytosol)
   Genes: MJBMFKBN_02642

Glycine, serine and threonine metabolism
1. betaine-aldehyde dehydrogenase (BETALDHx), EC 1.2.1.8
   betaine aldehyde + H2O + NAD(1-) -> glycine betaine + 2 hydron + NADH(2-)  (cytosol)
   Genes: MJBMFKBN_04576

Alternate Carbon and Nitrogen source, Amines and Polyamines Metabolism
1. betaine-aldehyde dehydrogenase (BETALDHy), EC 1.2.1.8
   betaine aldehyde + H2O + NADP(3-) -> glycine betaine + 2 hydron + NADPH(4-)  (cytosol)
   Genes: MJBMFKBN_04576

Galactose metabolism
1. a-galactosidase (melibiose) (DGGH), EC 3.2.1.20, 3.2.1.22
   H2O + melibiose -> alpha-D-galactose + D-glucopyranose  (cytosol)
   Genes: MJBMFKBN_00404

Amino acids and related molecules
1. phosphoribosyl-AMP cyclohydrolase (PRAMPC_1), EC 3.5.4.19
   H2O + 1-(5-phosphonato-beta-D-ribosyl)-5'-AMP(4-) -> 1-(5-phospho-beta-D-ribosyl)-5-[(5-phospho-beta-D-ribosylamino)methylideneamino]imidazole-4-carboxamide(4-)  (cytosol)
   Genes: MJBMFKBN_02638

ROS Detoxification
1. catalase (CAT), EC 1.11.1.21, 1.11.1.6
   2 hydrogen peroxide -> 2 H2O + dioxygen  (cytosol)
   Genes: MJBMFKBN_03033 or MJBMFKBN_00615

Other Amino Acid Metabolism
1. choline dehydrogenase (CHOLD), EC 1.1.1, 1.1.1.1
   choline + NAD(1-) -> betaine aldehyde + hydron + NADH(2-)  (cytosol)
   Genes: MJBMFKBN_04577

Carbohydrates and related molecules
1. gluconokinase (GNKr), EC 2.7.1.12
   ATP(4-) + D-gluconate -> 6-phosphonatooxy-D-gluconate + ADP(3-) + hydron  (cytosol)
   Genes: MJBMFKBN_01154
2. tartronate semialdehyde reductase (HOXPRx), EC 1.1.1, 1.1.1.60
   2-hydroxy-3-oxopropanoate + hydron + NADH(2-) <-> D-glycerate + NAD(1-)  (cytosol)
   Genes: MJBMFKBN_01459

Alternate Carbon
1. Trans-aconitate methyltransferase (ACONMT), EC 2.1.1.144
   trans-aconitate(3-) + (S)-S-adenosyl-L-methionine -> (2E)-3-(methoxycarbonyl)pent-2-enedioate(2-) + S-adenosyl-L-homocysteine zwitterion  (cytosol)
   Genes: MJBMFKBN_03214
2. aconitate isomerase (spontaneous) (ACONIs), EC 5.3.3.7
   trans-aconitate(3-) <-> cis-aconitate(3-)  (cytosol)
   Genes: none (spontaneous)

Biomass and maintenance functions
1. ATP maintenance requirement (ATPM), EC 3.6.1.15, 3.6.1.3, 3.6.1.5
   ATP(4-) + H2O -> ADP(3-) + hydron + phosphate  (cytosol)

Glutathione metabolism
1. glutathione peridoxase (GTHPi), EC 1.11.1.9
   2 glutathionate(1-) + hydrogen peroxide -> glutathione disulfide(2-) + 2 H2O  (cytosol)
   Genes: MJBMFKBN_03056

Vitamin B6 metabolism
1. Pyridoxine:NADP+4-oxidoreductase (PYDXOR), EC 1.1.1.65
   NADP(3-) + pyridoxine -> hydron + NADPH(4-) + pyridoxal  (cytosol)
   Genes: MJBMFKBN_03293

Benzoate degradation
1. 3-oxoadipyl-CoA thiolase (3OXCOAT), EC 2.3.1.16, 2.3.1.174
   coenzyme A(4-) + 3-oxoadipyl-CoA(5-) -> acetyl-CoA(4-) + succinyl-CoA(5-)  (cytosol)
   Genes: GAP